One subsystem of Generated from BioCyc Pathway/Genome Database (djinnome/ypes214092cyc), a genome-scale metabolic model of an organism or community that the file does not name: 3 reactions and 1 gene.

reaction | equation | compartment | EC | gene rule | PMID
beta-D-glucuronoside glucuronosohydrolase | a beta-D-glucuronoside + H2O → D-glucopyranuronate + an alcohol | CCO-CYTOSOL | 3.2.1.31 | - | -
RXN-14693 | D-glucopyranuronate ⇌ aldehydo-D-glucuronate | CCO-CYTOSOL | - | - | -
D-glucuronate aldose-ketose-isomerase | aldehydo-D-glucuronate → D-fructuronate | CCO-CYTOSOL | 5.3.1.12 | YPO0579 | -

Subsystem: PWY-7247, GLUCUROCAT-PWY, GALACT-GLUCUROCAT-PWY